AGORA2 Escherichia coli 99 0848: Heme synthesis
Organism: Escherichia coli 99 0848
9 reactions and 11 genes.

- Fe2+ + Protoporphyrin → 2 H+ + Protoheme in the cytosol. Ferrochelatase, Cytosol, encoded by EC990848_RS20290.
- Farnesyl diphosphate + H2O + Protoheme → Heme O + Diphosphate in the cytosol. Heme O synthase (EC 2.5.1.-), encoded by EC990848_RS20520.
- L-Glutamate 1-semialdehyde ⇌ 5-Amino-4-oxopentanoate in the cytosol. glutamate-1-semialdehyde aminotransferase (EC 5.4.3.8), encoded by EC990848_RS22100.
- 2 5-Amino-4-oxopentanoate → 2 H2O + H+ + Porphobilinogen in the cytosol. Porphobilinogen Synthase (EC 4.2.1.24), encoded by EC990848_RS20920.
- H2O + 4 Porphobilinogen → Hydroxymethylbilane + 4 Ammonium in the cytosol. Hydroxymethylbilane Synthase (EC 2.5.1.61, 4.3.1.8), encoded by EC990848_RS02545.
- Hydroxymethylbilane → H2O + Uroporphyrinogen III in the cytosol. Uroporphyrinogen-Iii Synthase (EC 4.2.1.75), encoded by (WP_000026069.1 or EC990848_RS02550) or (WP_001275870.1 or EC990848_RS21095).
- 4 H+ + Uroporphyrinogen III → 4 CO2 + Coproporphyrinogen III in the cytosol. Uroporphyrinogen Decarboxylase (Uroporphyrinogen Iii) (EC 4.1.1.37), encoded by EC990848_RS01800.
- Coproporphyrinogen III + 2 H+ + O2 → 2 CO2 + 2 H2O + Protoporphyrinogen IX in the cytosol. Coproporphyrinogen Oxidase (O2 Required) (EC 1.3.3.3), encoded by EC990848_RS09360.
- UroporphyrinogenI + 4 H+ → 4 CO2 + Coproporphyrinogen I in the cytosol. uroporphyrinogen decarboxylase (uroporphyrinogen I) (EC 4.1.1.37), encoded by EC990848_RS01800.

Genes: EC990848_RS09360, EC990848_RS20290, EC990848_RS22100, EC990848_RS20520, EC990848_RS02545, EC990848_RS20920, WP_000026069.1, EC990848_RS02550, WP_001275870.1, EC990848_RS21095, EC990848_RS01800